Path2Models BMID000000141060: Fluorobenzoate degradation
Organism: Burkholderia pseudomallei (strain 668)
13 reactions and 8 genes.
The model assigns no subsystems; reactions are grouped by the KEGG pathway of their KEGG reaction, so a group may be only a fragment of its pathway. Arrows are two-way because the pipeline did not curate directions.

reaction | equation | compartment | EC | gene rule | PMID
MNXR60664_i: 5-fluoromuconolactone lactonohydrolase | H2O + 5-Fluoromuconolactone <=> 2 H(+) + maleylacetate + fluoride | intracellular | 3.1.1.45 | BURPS668_3834 or BURPS668_A2540 | -
MNXR60665_i: 4-fluoromuconolactone lactonohydrolase | H2O + 4-Fluoromuconolactone <=> 2 H(+) + maleylacetate + fluoride | intracellular | 3.1.1.45 | BURPS668_3834 or BURPS668_A2540 | -
MNXR17853_i: 3-fluorocatechol:oxygen 1,2-oxidoreductase | 2 H(+) + 2-fluoromuconate <=> dioxygen + 3-fluorocatechol | intracellular | 1.13.11.1 | BURPS668_A2711 | -
MNXR60658_i: 3-fluorocyclohexadiene-cis,cis-1,2-diol-1-carboxylate:NAD+oxidoreductase (decarboxylating) | H(+) + NAD(+) + 3-Fluorocyclohexadiene-cis,cis-1,2-diol-1-carboxylate <=> H(+) + NADH(2-) + CO(2) + 3-fluorocatechol | intracellular | 1.3.1.25 | BURPS668_A2728 | -
MNXR60660_i: 4-fluorocyclohexadiene-cis,cis-1,2-diol-1-carboxylate:NAD+oxidoreductase (decarboxylating) | H(+) + NAD(+) + 4-Fluorocyclohexadiene-cis,cis-1,2-diol-1-carboxylate <=> H(+) + NADH(2-) + CO(2) + 4-Fluorocatechol | intracellular | 1.3.1.25 | BURPS668_A2728 | -
MNXR60659_i: 5-Fluorocyclohexadiene-cis,cis-1,2-diol-1-carboxylate:NAD+oxidoreductase (decarboxylating) | H(+) + NAD(+) + 5-Fluorocyclohexadiene-cis,cis-1,2-diol-1-carboxylate <=> H(+) + NADH(2-) + CO(2) + 4-Fluorocatechol | intracellular | 1.3.1.25 | BURPS668_A2728 | -
MNXR44384_i: 4-fluorocatechol:oxygen 1,2-oxidoreductase | 2 H(+) + 3-Fluoro-cis,cis-muconate <=> dioxygen + 4-Fluorocatechol | intracellular | 1.13.11.1 | BURPS668_A2711 | -
MNXR44379_i: 3-fluorobenzoate,NADH:oxygen oxidoreductase (1,2-hydroxylating) | H(+) + NADH(2-) + dioxygen + 3-fluorobenzoate <=> NAD(+) + 5-Fluorocyclohexadiene-cis,cis-1,2-diol-1-carboxylate | intracellular | 1.14.12.10 | BURPS668_A2725 or BURPS668_A2726 or BURPS668_A2727 | -
MNXR44380_i: 4-fluorobenzoate,NADH:oxygen oxidoreductase (1,2-hydroxylating) | H(+) + NADH(2-) + dioxygen + 4-fluorobenzoate <=> NAD(+) + 4-Fluorocyclohexadiene-cis,cis-1,2-diol-1-carboxylate | intracellular | 1.14.12.10 | BURPS668_A2725 or BURPS668_A2726 or BURPS668_A2727 | -
MNXR44376_i: 2-fluorobenzoate,NADH:oxygen oxidoreductase (1,2-hydroxylating) | H(+) + NADH(2-) + dioxygen + 2-fluorobenzoate <=> NAD(+) + 2-Fluorocyclohexadiene-cis,cis-1,2-diol-1-carboxylate | intracellular | 1.14.12.10 | BURPS668_A2725 or BURPS668_A2726 or BURPS668_A2727 | -
MNXR44377_i: 2-fluorobenzoate,NADH:oxygen oxidoreductase (1,2-hydroxylating) | H(+) + NADH(2-) + dioxygen + 2-fluorobenzoate <=> NAD(+) + 6-Fluorocyclohexadiene-cis,cis-1,2-diol-1-carboxylate | intracellular | 1.14.12.10 | BURPS668_A2725 or BURPS668_A2726 or BURPS668_A2727 | -
MNXR44378_i: 3-fluorobenzoate,NADH:oxygen oxidoreductase (1,2-hydroxylating) | H(+) + NADH(2-) + dioxygen + 3-fluorobenzoate <=> NAD(+) + 3-Fluorocyclohexadiene-cis,cis-1,2-diol-1-carboxylate | intracellular | 1.14.12.10 | BURPS668_A2725 or BURPS668_A2726 or BURPS668_A2727 | -
MNXR44385_i: 4-fluoromuconolactone lyase (decyclizing) | H(+) + 3-Fluoro-cis,cis-muconate <=> 4-Fluoromuconolactone | intracellular | 5.5.1.1 | BURPS668_A2710 | -